Exchange/demand reaction in Salmonella enterica subsp enterica serovar Agona str 07 O 05
Subsystem of AGORA2 Salmonella enterica subsp enterica serovar Agona str 07 O 05, a genome-scale metabolic model of Salmonella enterica subsp enterica serovar Agona str 07 O 05, version 2.01. It holds 226 reactions and 115 genes.

- ATP + H2O -> ADP + H+ + phosphate in the cytosol. Demand for ATP, Cytosolic, no gene assigned.
- -> DNA replication in the cytosol. DNA replication, encoded by (SA07_RS14870 or WP_001276125.1 or SA07_RS15465 or WP_001696686.1 or SA07_RS15440) and SA07_RS27300 and unknown gene and SA07_RS17130 and unknown gene and (WP_000918865.1 or SA07_RS26835) and SA07_RS25890 and unknown gene and SA07_RS28225 and SA07_RS20525 and unknown genes and (WP_001281271.1 or SA07_RS14625) and SA07_RS12165 and SA07_RS22225 and SA07_RS18080 and (SA07_RS25885 or WP_000059093.1) and SA07_RS25040 and unknown genes and (WP_000072046.1 or SA07_RS25900) and SA07_RS25485 and SA07_RS25075.
- -> Protein biosynthesis in the cytosol. Protein biosynthesis, encoded by SA07_RS29055 and unknown gene and SA07_RS27895 and SA07_RS27885 and SA07_RS09240 and SA07_RS24650 and SA07_RS26145 and SA07_RS22720 and SA07_RS29065 and SA07_RS07225 and SA07_RS28930 and SA07_RS12720 and unknown gene and SA07_RS23095 and SA07_RS19555 and SA07_RS13330 and SA07_RS24660 and SA07_RS28900 and (SA07_RS28995 or WP_001285165.1) and SA07_RS16170 and SA07_RS12460 and SA07_RS16185 and SA07_RS28850 and SA07_RS28925 and SA07_RS13290 and SA07_RS28840 and SA07_RS28200 and SA07_RS09775 and SA07_RS08280 and SA07_RS28945 and SA07_RS09245 and SA07_RS11690 and SA07_RS28845 and SA07_RS23090 and SA07_RS28915 and SA07_RS12655 and SA07_RS12715 and SA07_RS06220 and SA07_RS27290 and SA07_RS28920 and (SA07_RS28805 or SA07_RS24080) and SA07_RS28890 and SA07_RS10945 and SA07_RS28935 and unknown gene and SA07_RS28300 and SA07_RS09260 and SA07_RS28885 and SA07_RS16870 and SA07_RS28855 and unknown gene and SA07_RS09250 and (SA07_RS07210 or SA07_RS17200) and SA07_RS27880 and SA07_RS27480 and SA07_RS28880 and SA07_RS28905 and SA07_RS09255 and SA07_RS05355 and SA07_RS28860 and SA07_RS26830 and (SA07_RS22220 or SA07_RS15615 or SA07_RS17205) and SA07_RS28910 and SA07_RS28870 and SA07_RS10950 and SA07_RS28835 and SA07_RS25880 and SA07_RS12455 and SA07_RS28865 and SA07_RS28895 and SA07_RS28965 and SA07_RS12660 and SA07_RS28875 and SA07_RS28955 and SA07_RS29060 and SA07_RS28950 and SA07_RS28080.
- -> RNA transcription in the cytosol. RNA transcription, encoded by SA07_RS29070 and unknown gene and SA07_RS26805 and SA07_RS16175 and unknown gene and SA07_RS29075 and (WP_001120159.1 or SA07_RS26840) and SA07_RS05325 and unknown gene and (SA07_RS12385 or WP_001031038.1) and SA07_RS14135 and (WP_000239725.1 or SA07_RS25875) and SA07_RS28960.
Boundary reactions, cytosol, leaves the system: 4-Hydroxy-benzyl alcohol; 5-deoxyribose; 5-Methylthio-D-ribose; S-Adenosyl-4-methylthio-2-oxobutanoate; Hydroquinone; Sodium; Biotin; 5-Deoxyadenosine; [ThiS protein].
Boundary reactions, cytosol, both ways: 4,5-dihydroxy-2,3-pentanedione; Produced biomass; Peptidoglycan polymer (n-1 subunits); 5,6-Dimethylbenzimidazole; Sulfur; Thiocarboxy-[ThiS protein].
Boundary reactions, extracellular space, both ways: (S)-propane-1,2-diol; 1,5-Diaminopentane; 2-Dehydro-3-deoxy-D-gluconate; 2-Demethylmenaquinone 8; (3,4-dihydroxyphenyl)acetate; L-dopa; 3-Hydroxyphenylacetate; 4-Aminobutanoate; 5-Aminosalicylic Acid (Mesalamine); 5-Fluorouracil; 7-Aminoclonazepam; chenodeoxycholate; Acetate; N-Acetyl-5-Aminosalicylic Acid; Acetaldehyde; N-acetyl-D-glucosamine; N-Acetylisoniazid; N-acetylneuraminate; Adenine; Adenosine; Adenosylcobalamin; 2-Oxoglutarate; D-alanine; L-alanine; L-alanyl-L-aspartate; L-alanyl-L-glutamine; L-alanyl-L-glutamate; L-alanylglycine; L-alanyl-L-histidine; L-alanyl-L-leucine; L-alanyl-L-threonine; Allantoin; 7-Amino Nitrozepam; L-arabinose; Arabinotriose; Arbutin; L-arginine; L-aspartate; benzoate; Benzamide; calcium(2+); Cob(I)alamin; Cob(II)alamin; Cadmium; L-cysteinylglycine; Chloramphenicol; Cholate; Citrate; Chloride; Carbon dioxide; Co2+; L-Carnitine; cytosine; crotonobetaine; Cu2+; L-cysteine; Cytidine; Clonazepam; 2-deoxyadenosine; deoxycholic acid; Deoxycytidine; Gemcitabine; 2,2-Difluorodeoxyuridine; glycochenodeoxycholate; Deoxyguanosine; Deoxyinosine; Dimethyl sulfide; Dimethyl sulfoxide; Dopamine; 2-deoxy-D-ribose; Deoxyuridine; Ethanolamine; Ethanol; 5-Fluorocytosine; Fe2+; Fe3+; Ferrichrome; Formate; D-Fructose; L-Fucose 1-phosphate; L-fucose; Fumarate; D-Glucose 6-phosphate; D-Galactose; D-Galactarate; galactitol; D-Galacturonate; D-Glucosamine; gamma-butyrobetaine; glycolaldehyde; glycocholate; D-glucose; D-gluconate; D-glucarate(2-); D-glucuronate; L-glutamine; L-glutamate; Glycine; Glycyl-L-asparagine; Glycyl-L-aspartate; glycine betaine; Glycerol; Glycerol 3-phosphate; Gly-Cys; Glycyl-L-glutamine; Glycyl-L-glutamate; Glycylleucine; Glycyl-L-methionine; Glycylphenylalanine; Glycylproline; Glycyl-L-tyrosine; Guanosine; proton; Water; Hydrogen sulfide; Hexadecanoate (n-C16:0); Hg2+; L-histidine; Hypoxanthine; L-Idonate; L-isoleucine; myo-inositol; Inosine; Isoniazid; potassium; D-lactate; L-lactate; L-leucine; L-lysine; L-malate; Maltose; Maltohexaose; maltotriose; D-Mannose; D-Mannose 6-phosphate; mannotriose (beta-1,4); Melibiose; methanol; D-Methionine; L-methionine; L-methionyl-L-alanine; L-methionine-R-sulfoxide; L-Methionine Sulfoxide; magnesium; Mn2+; D-Mannitol; Menaquinone 8; Sodium; Nitrosochloramphenicol; Ammonium.
Boundary reactions, extracellular space, both ways: nickel; NMN; Nitrite; Nitrate; Nitrazepam, Benzalin, Neozepam; O2; Oxaloacetate; octadecanoate (n-C18:0); Ornithine; oxalate(2-); Lead; p-Cresol; L-phenylalanine; Protoheme; hydrogenphosphate; Pimelate; (R)-Pantothenate; Propionate; Diphosphate; Phenylpropanoate; L-proline; Putrescine; Pyruvate; D-ribose; L-Rhamnose; Salicin; D-glucitol; selenate; selenite; D-serine; L-serine; Siroheme; sulfate; Spermidine; Succinate; Sucrose; Taurine; taurocholate; taurochenodeoxycholate; Taurodeoxycholic acid; Thiamin; L-threonine; Thymidine; trimethylamine; Trimethylamine N-oxide; Trehalose; L-tryptophan; thiosulfate(2-); tetradecanoate (n-C14:0); L-tyrosine; uracil; Uridine; L-valine; Xanthine; xanthosine; aldehydo-D-xylose; Zinc.